One subsystem of AGORA2 Streptococcus sanguinis SK1059, a genome-scale metabolic model of Streptococcus sanguinis SK1059, version 2.01: 3 reactions and 4 genes.

reaction | equation | compartment | EC | gene rule | PMID
4 hydroxybenzoate carboxy lyase phenol forming | 4-hydroxybenzoate + H+ ⇌ CO2 + Phenol | cytosol | - | WP_002924979.1 or HMPREF9396_RS04155 | -
4-Nitrophenyl phosphate phosphohydrolase | 4-nitrophenyl phosphate(2-) + H2O → H+ + phosphate + 4-Hydroxynitrobenzene, p-Nitrophenol | cytosol | 3.1.3.1, 3.1.3.2, 3.1.3.41 | WP_002909381.1 | -
Dihydrophloroglucinol hydrolase | Dihydrophloroglucinol + H2O ⇌ 3-Hydroxy-5-oxohexanoate + H+ | cytosol | - | HMPREF9396_RS06665 | -

Subsystem: Aminobenzoate degradation